One subsystem of 645463.109.PATRIC.KEGGprot.bhi (csbl/cdifficile_diet_interactions), a genome-scale metabolic model of an organism or community that the file does not name: 26 reactions and 43 genes.
The model file names no subsystems; reactions are grouped by the subsystem or pathway that their identifiers have in BiGG, VMH, KEGG or MetaCyc, so a group may be only a fragment of its pathway.
The model names genes by KEGG entries, such as cdc:CD196_1806. These are probably homologs, not this organism's own genes.

- L-Cystine + H2O ⇌ Thiocysteine + NH3 + Pyruvate in the cytosol. L-Cystine L-Cysteine-Lyase (Deaminating) (EC 4.4.1.1, 4.4.1.8), encoded by cdc:CD196_1806 or cdc:CD196_2330 or cdc:CD196_2817 or cdc:CD196_2537 or cdc:CD196_3217 or cdc:CD196_2575 or fpe:Ferpe_0257.
- Sulfite + Mercaptopyruvate ⇌ Pyruvate + H2S2O3 in the cytosol. 3-Mercaptopyruvate:cyanide sulfurtransferase (EC 2.8.1.2), encoded by cdf:CD630_15350.
- (2R)-2-azaniumyl-4-{[(2R)-2-azaniumyl-2-carboxylatoethyl]sulfanyl}butanoate + H2O → Homocysteine + NH3 + Pyruvate in the cytosol. Beta-cystathionase (EC 4.4.1.8), encoded by cdc:CD196_1806 or cdc:CD196_2330 or cdc:CD196_2817 or cdc:CD196_2537 or cdc:CD196_3217 or cdc:CD196_2575 or fpe:Ferpe_0257.
- 5-Methyltetrahydrofolate + Homocysteine ⇌ L-Methionine + Tetrahydrofolate in the cytosol. 5-Methyltetrahydrofolate:L-homocysteine S-methyltransferase (EC 2.1.1.13), encoded by eel:EUBELI_01383 or cdc:CD196_3388.
- H2O + L-Methionine → MTTL + NH3 + 2-Oxobutyrate in the cytosol. L-Methionine methanethiol-lyase (deaminating) (EC 4.4.1.11), encoded by cdc:CD196_3369 or cdf:CD630_35770 or cbi:CLJ_B0032.
- 4-methylthio 2-oxobutyrate + L-Glutamate ⇌ 2-Oxoglutarate + L-Methionine in the cytosol. 2-keto-4-methylthiobutyrate transamination (EC 2.6.1.5, 2.6.1.57), encoded by cdc:CD196_2223 or mdv:C5Q96_00430.
- L-Cysteate + 2-Oxoglutarate ⇌ 3-Sulfopyruvate + L-Glutamate in the cytosol. L-Cysteate:2-oxoglutarate aminotransferase (EC 2.6.1.1), encoded by cdf:CD630_13390 or cdf:CD630_01070 or pdc:CDIF630_03092.
- 3-Sulfinoalanine + 2-Oxoglutarate ⇌ 3-Sulfinopyruvate + L-Glutamate in the cytosol. 3-Sulfino-L-Alanine:2-Oxoglutarate Aminotransferase (EC 2.6.1.1), encoded by cdf:CD630_13390 or cdf:CD630_01070 or pdc:CDIF630_03092.
- H2O + ATP + L-Methionine → Phosphate + PPi + S-Adenosyl-L-methionine + H+ in the cytosol. Methionine Adenosyltransferase (EC 2.5.1.6), encoded by cdf:CD630_01300.
- DNA cytosine + S-Adenosyl-L-methionine ⇌ DNA 5-methylcytosine + S-Adenosyl-homocysteine + H+ in the cytosol. DNA (cytosine-5-)-methyltransferase (EC 2.1.1.37), encoded by rto:RTO_14860 or ral:Rumal_2514 or blau:DQQ01_14690 or bgx:ESN35_06080 or erwi:GN242_04850 or dsw:QR90_05065 or kan:IMCC3317_00230 or aarg:Aargi30884_20100.
- H2O + S-Adenosyl-homocysteine ⇌ S-Ribosylhomocysteine + Adenine in the cytosol. S-Adenosyl-L-homocysteine homocysteinylribohydrolase (EC 3.2.2.9), encoded by cdc:CD196_2447.
- H2O + 5-Methylthioadenosine ⇌ 5-Methylthio-D-ribose + Adenine in the cytosol. 5'-methylthioadenosine nucleosidase (EC 3.2.2.16, 3.2.2.9), encoded by cdc:CD196_2447.
- S-Ribosylhomocysteine → N-(3-Oxododecanoyl)homoserine lactone + Homocysteine in the cytosol. S-(5-deoxy-D-ribos-5-yl)-L-homocysteine homocysteine-lyase[(4S)-4,5-dihydroxypentan-2,3-dione-forming] (EC 4.4.1.21), encoded by cdf:CD630_35980.
- H2O + S-Adenosyl-homocysteine ⇌ Homocysteine + Adenosine in the cytosol. ADENOSYLHOMOCYSTEINASE-RXN (EC 3.3.1.1), encoded by prg:RB151_009590.
- S-Adenosyl-L-methionine + H+ → CO2 + S-Adenosylmethioninamine in the cytosol. Adenosylmethionine Decarboxylase (EC 4.1.1.50), encoded by cdf:CD630_08890.
- S-Adenosylmethioninamine + Putrescine ⇌ Spermidine + H+ + 5-Methylthioadenosine in the cytosol. Putrescine Aminopropyltransferase (EC 2.5.1.16), encoded by cdf:CD630_08900.
- Spermine + H+ + 5-Methylthioadenosine ⇌ Spermidine + S-Adenosylmethioninamine in the cytosol. S-Adenosylmethioninamine:Spermidine 3-Aminopropyltransferase (EC 2.5.1.16, 2.5.1.22), encoded by cdf:CD630_08900.
- L-Serine ⇌ Dehydroalanine + H2O in the cytosol. L-Serine hydro-lyase (deaminating) (EC 4.3.1.17), encoded by cdf:CD630_32220.
- 3-Mercaptolactate + NAD ⇌ Mercaptopyruvate + NADH + H+ in the cytosol. 3-Mercaptolactate:NAD+ oxidoreductase (EC 1.1.1.27), encoded by cdc:CD196_2027.
- 3-Sulfinoalanine + H+ ⇌ Sulfur dioxide + L-Alanine in the cytosol. 3-Sulfino-L-alanine 4-carboxy-lyase (EC 4.1.1.12), encoded by cdc:CD196_2360.
- Succinyl-CoA + L-Homoserine → O-Succinyl-L-homoserine + CoA in the cytosol. Homoserine O-Succinyltransferase (EC 2.3.1.46), encoded by cdf:CD630_18260.
- Acetyl-CoA + L-Homoserine → CoA + O-Acetyl-L-homoserine in the cytosol. Acetyl-CoA:L-homoserine O-acetyltransferase (EC 2.3.1.31), encoded by cdf:CD630_18260.
- O-Acetyl-L-homoserine + H2S → Acetate + Homocysteine in the cytosol. O-Acetyl-L-Homoserine:Hydrogen Sulfide S-(3-Amino-3-Carboxypropyl)Transferase (EC 2.5.1.49, 4.2.99.10), encoded by cdf:CD630_18250.
- Acetyl-CoA + L-Serine ⇌ CoA + O-Acetyl-L-serine in the cytosol. Serine Acetyltransferase (EC 2.3.1.30), encoded by cdf:CD630_15950 or bsym:CIT39_05030.
- H2S + O-Acetyl-L-serine → Acetate + L-Cysteine in the cytosol. Cysteine Synthase (EC 2.5.1.47, 2.5.1.65), encoded by cdf:CD630_15940 or cdf:CD630_16650 or pfla:Pflav_073950.
- H2O + L-Cysteine → NH3 + Pyruvate + H+ + H2S in the cytosol. L-Cysteine Hydrogen-Sulfide-Lyase (Deaminating; Pyruvate-Forming) (EC 4.1.99.1, 4.4.1.1, 4.4.1.28), encoded by cdc:CD196_1806 or cdc:CD196_2330 or cdc:CD196_2817 or mvu:Metvu_0638 or cdc:CD196_2537 or cdc:CD196_3217 or cdc:CD196_2575 or fpe:Ferpe_0257.

Genes: cdf:CD630_15940, cdf:CD630_16650, pfla:Pflav_073950, cdf:CD630_13390, cdf:CD630_01070, pdc:CDIF630_03092, cdc:CD196_1806, cdc:CD196_2330, cdc:CD196_2817, mvu:Metvu_0638, cdc:CD196_2537, cdc:CD196_3217, cdc:CD196_2575, fpe:Ferpe_0257, cdc:CD196_3369, cdf:CD630_35770, cbi:CLJ_B0032, eel:EUBELI_01383, cdc:CD196_3388, cdc:CD196_2223, mdv:C5Q96_00430, rto:RTO_14860, ral:Rumal_2514, blau:DQQ01_14690, bgx:ESN35_06080, erwi:GN242_04850, dsw:QR90_05065, kan:IMCC3317_00230, aarg:Aargi30884_20100, cdf:CD630_18250, cdf:CD630_32220, cdf:CD630_08900, cdc:CD196_2027, cdc:CD196_2447, cdf:CD630_15350, cdc:CD196_2360, cdf:CD630_01300, cdf:CD630_35980, cdf:CD630_18260, cdf:CD630_08890, cdf:CD630_15950, bsym:CIT39_05030, prg:RB151_009590

Subsystem: Cysteine and methionine metabolism